Drug metabolism - cytochrome P450 in Pseudomonas aeruginosa
Subsystem of Pseudomonas_aeruginosa_W45909_SEED_model (liaochen1988/Source_code_for_Pseudomonas_Metabolomics_Paper), a genome-scale metabolic model of Pseudomonas aeruginosa. It holds 3 reactions and 6 genes.
The model file names no subsystems; reactions are grouped by the subsystem or pathway that their identifiers have in BiGG, VMH, KEGG or MetaCyc, so a group may be only a fragment of its pathway.

1. 4-hydroxy-5-phenyltetrahydro-1,3-oxazin-2-one:NAD+ oxidoreductase (rxn11838_c0), EC 1.1.1.1
   NAD + 4-Hydroxy-5-phenyltetrahydro-1,3-oxazin-2-one <=> NADH + H+ + 5-Phenyl-1,3-oxazinane-2,4-dione  (cytosol_0)
   Genes: fig|287.6636.peg.4231 or fig|287.6636.peg.3213 or fig|287.6636.peg.3341 or fig|287.6636.peg.6042 or fig|287.6636.peg.6294 or fig|287.6636.peg.3009

2. alcophosphamide:NAD+ oxidoreductase (rxn11809_c0), EC 1.1.1.1
   NADH + H+ + Aldophosphamide <=> NAD + Alcophosphamide  (cytosol_0)
   Genes: fig|287.6636.peg.4231 or fig|287.6636.peg.3213 or fig|287.6636.peg.3341 or fig|287.6636.peg.6042 or fig|287.6636.peg.6294 or fig|287.6636.peg.3009

3. 2-phenyl-1,3-propanediol monocarbamate:NAD+ oxidoreductase (rxn11834_c0), EC 1.1.1.1
   NAD + 2-Phenyl-1,3-propanediol monocarbamate <=> NADH + H+ + 3-Carbamoyl-2-phenylpropionaldehyde  (cytosol_0)
   Genes: fig|287.6636.peg.4231 or fig|287.6636.peg.3213 or fig|287.6636.peg.3341 or fig|287.6636.peg.6042 or fig|287.6636.peg.6294 or fig|287.6636.peg.3009